Glycerophospholipid metabolism - Ehrlichia ruminantium Gardel
KEGG pathway erg00564
Organism: Ehrlichia ruminantium Gardel (Prokaryotes > Bacteria > Alphaproteobacteria > Ehrlichia)
Genes are placed on KEGG's reference pathway by orthology. The organism may not use every step.
Class: Metabolism > Lipid metabolism

## Phosphatidylethanolamine (PE) biosynthesis, PA => PS => PE (module M00093, complete in this genome)
1. Phosphatidate => CDP-diacylglycerol. CTP + Phosphatidate <=> Diphosphate + CDP-diacylglycerol (R01799, EC 2.7.7.41). Catalysed by phosphatidate cytidylyltransferase: cdsA (ERGA_CDS_07520).
2. CDP-diacylglycerol => Phosphatidylserine. CDP-diacylglycerol + L-Serine <=> CMP + Phosphatidylserine (R01800, EC 2.7.8.8). Catalysed by CDP-diacylglycerol---serine O-phosphatidyltransferase: pssA (ERGA_CDS_03160).
3. Phosphatidylserine => Phosphatidylethanolamine. Phosphatidylserine <=> Phosphatidylethanolamine + CO2 (R02055, EC 4.1.1.65). Catalysed by phosphatidylserine decarboxylase: psd (ERGA_CDS_03170).

## Further reactions
sn-Glycerol 3-phosphate <=> Glycerone phosphate. sn-Glycerol 3-phosphate + NAD+ <=> Glycerone phosphate + NADH + H+ (R00842, EC 1.1.1.94). Catalysed by glycerol-3-phosphate dehydrogenase (NAD(P)+): gpsA (ERGA_CDS_06830).
1-Acyl-sn-glycerol 3-phosphate => Phosphatidate. Phosphatidate + CoA <=> 1-Acyl-sn-glycerol 3-phosphate + Acyl-CoA (R02241, EC 2.3.1.51). Catalysed by 1-acyl-sn-glycerol-3-phosphate acyltransferase: plsC (ERGA_CDS_00450).
Glycerone phosphate => sn-Glycerol 1-phosphate. sn-Glycerol 1-phosphate + NAD+ <=> Glycerone phosphate + NADH + H+ (R05679, EC 1.1.1.261). Catalysed by glycerol-1-phosphate dehydrogenase [NAD(P)+]: egsA (ERGA_CDS_08770).
Glycerone phosphate => sn-Glycerol 1-phosphate. sn-Glycerol 1-phosphate + NADP+ <=> Glycerone phosphate + NADPH + H+ (R05680, EC 1.1.1.261). Catalysed by glycerol-1-phosphate dehydrogenase [NAD(P)+]: egsA.
sn-Glycerol 3-phosphate <=> Glycerone phosphate. sn-Glycerol 3-phosphate + NADP+ <=> Glycerone phosphate + NADPH + H+ (R00844, EC 1.1.1.94). Catalysed by glycerol-3-phosphate dehydrogenase (NAD(P)+): gpsA.
sn-Glycerol 3-phosphate => 1-Acyl-sn-glycerol 3-phosphate. Acyl phosphate + sn-Glycerol 3-phosphate <=> 1-Acyl-sn-glycerol 3-phosphate + Orthophosphate (R12241, EC 2.3.1.275). Catalysed by acyl phosphate:glycerol-3-phosphate acyltransferase: ERGA_CDS_00020.
CDP-diacylglycerol => Phosphatidylglycerophosphate. CDP-diacylglycerol + sn-Glycerol 3-phosphate <=> CMP + Phosphatidylglycerophosphate (R01801, EC 2.7.8.5). Catalysed by CDP-diacylglycerol---glycerol-3-phosphate 3-phosphatidyltransferase: pgsA (ERGA_CDS_08700).
Phosphatidylglycerophosphate => Phosphatidylglycerol. Phosphatidylglycerophosphate + H2O <=> Phosphatidylglycerol + Orthophosphate (R02029, EC 3.1.3.27). Catalysed by phosphatidylglycerophosphatase A: pgpA (ERGA_CDS_01950).

## Modules complete in this genome
Phosphatidylethanolamine (PE) biosynthesis, PA => PS => PE (M00093)
